# Cardiolipin Biosynthesis CL(12:0/15:1(11Z)/18:1(11Z)/27:1(11Z)) (PW007011)

Organism: Saccharomyces cerevisiae S288C
Source: YMDB

## Reactions of these enzymes among the pathway's metabolites
1. PA(12:0/15:1(11Z)) + Hydrogen Ion + Cytidine triphosphate => Pyrophosphate + CDP-DG(12:0/15:1(11Z)); enzyme: Phosphatidate cytidylyltransferase (CDS1), Phosphatidate cytidylyltransferase, mitochondrial (TAM41)
2. CDP-DG(12:0/15:1(11Z)) + Glycerol 3-phosphate => PGP(16:0/16:0) + Hydrogen Ion + Cytidine monophosphate; enzyme: CDP-diacylglycerol--glycerol-3-phosphate 3-phosphatidyltransferase (PGS1)
3. PGP(16:0/16:0) + water => phosphate + PG(16:0/16:0); enzyme: Phosphatidylglycerophosphatase GEP4, mitochondrial (GEP4)
4. PG(16:0/16:0) + CDP-DG(18:1(11Z)/27:1(11Z)) => Cytidine monophosphate + Hydrogen Ion + CL(12:0/15:1(11Z)/18:1(11Z)/27:1(11Z)); enzyme: Cardiolipin synthase (CRD1)
5. CL(12:0/15:1(11Z)/18:1(11Z)/27:1(11Z)) => 1-MLCL(0:0/16:0/16:0/16:0); enzyme: Cld1p (N1P9W4)
6. 2-MLCL(16:0/16:0/16:0/0:0) => CL(12:0/15:1(11Z)/18:1(11Z)/27:1(11Z)); enzyme: Taz1p (N1NWI7)

## Proteins
Probable 1-acyl-sn-glycerol-3-phosphate acyltransferase (SLC1, YDL052C, P33333); Glycerol-3-phosphate O-acyltransferase 1 (GPT1, YBL011W, P32784); Glycerol-3-phosphate O-acyltransferase 2 (GPT2, YKR067W, P36148); Lysophospholipid acyltransferase (ALE1, YOR175C, Q08548); CDP-diacylglycerol--glycerol-3-phosphate 3-phosphatidyltransferase (PGS1, YCL004W, P25578); Phosphatidate cytidylyltransferase (CDS1, YBR029C, P38221); Cardiolipin synthase (CRD1, YDL142C, Q07560); Lipase 5 (TGL5, YOR081C, Q12043); Lipase 4 (TGL4, YKR089C, P36165); Phosphatidylglycerophosphatase GEP4, mitochondrial (GEP4, YHR100C, P38812); Taz1p (N1NWI7); Cld1p (N1P9W4); Mitochondrial distribution and morphology protein 35 (MDM35, YKL053C-A, O60200); Mitochondrial distribution and morphology protein 10 (MDM10, YAL010C, P18409); Maintenance of mitochondrial morphology protein 1 (MMM1, YLL006W, P41800); Mitochondrial distribution and morphology protein 34 (MDM34, YGL219C, P53083); Phosphatidate cytidylyltransferase, mitochondrial (TAM41, YGR046W, P53230); Protein UPS1, mitochondrial (UPS1, YLR193C, Q05776); Lysophosphatidic acid:oleoyl-CoA acyltransferase 1 (LOA1, YPR139C, Q06508); Mitochondrial distribution and morphology protein 12 (MDM12, YOL009C, Q92328)

## Metabolites
Coenzyme A; Glycerol 3-phosphate; Pyrophosphate; LPA(16:0/0:0); Cytidine triphosphate; Palmityl-CoA; Dihydroxyacetone phosphate; Cytidine monophosphate; NADPH; NADP; hexadec-2-enoyl-CoA; palmitoyl-CoA; hydron; water; phosphate; PA(16:0/16:1(9Z)); CL(12:0/15:1(11Z)/18:1(11Z)/27:1(11Z)); 1-MLCL(0:0/16:0/16:0/16:0); 2-MLCL(16:0/16:0/16:0/0:0); CDP-DG(12:0/15:1(11Z)); CDP-DG(18:1(11Z)/27:1(11Z)); PA(12:0/15:1(11Z)); PGP(16:0/16:0); PG(16:0/16:0); Glycerone phosphate